Path2Models BMID000000140499: Tryptophan metabolism (part 9 of 20)
Organism: Bacillus cereus (strain AH820)
25 reactions and 5739 genes.
The model assigns no subsystems; reactions are grouped by the KEGG pathway of their KEGG reaction, so a group may be only a fragment of its pathway. Arrows are two-way because the pipeline did not curate directions.

(continued) or MetaCyc_GHSL_1385_MONOMER_4816 or MetaCyc_GHSL_1385_MONOMER_4817 or MetaCyc_GHSL_1385_MONOMER_4818 or MetaCyc_GHSL_1385_MONOMER_4819 or MetaCyc_GHSL_1385_MONOMER_4820 or MetaCyc_GHSL_1385_MONOMER_4821 or MetaCyc_GHSL_1385_MONOMER_4822 or MetaCyc_GHSL_1385_MONOMER_4823 or MetaCyc_GHSL_1385_MONOMER_4824 or MetaCyc_GHSL_1385_MONOMER_4825 or MetaCyc_GHSL_1385_MONOMER_4826 or MetaCyc_GHSL_1385_MONOMER_4827 or MetaCyc_GHSL_1385_MONOMER_4828 or MetaCyc_GHSL_1385_MONOMER_4829 or MetaCyc_GHSL_1385_MONOMER_4830 or MetaCyc_GHSL_1385_MONOMER_4831 or MetaCyc_GHSL_1385_MONOMER_4832 or MetaCyc_GHSL_1385_MONOMER_4833 or MetaCyc_GHSL_1385_MONOMER_4834 or MetaCyc_GHSL_1385_MONOMER_4835 or MetaCyc_GHSL_1385_MONOMER_4836 or MetaCyc_GHSL_1385_MONOMER_4837 or MetaCyc_GHSL_1385_MONOMER_4838 or MetaCyc_GHSL_1385_MONOMER_4839 or MetaCyc_GHSL_1385_MONOMER_4840 or MetaCyc_GHSL_1385_MONOMER_4841 or MetaCyc_GHSL_1385_MONOMER_4842 or MetaCyc_GHSL_1385_MONOMER_4843 or MetaCyc_GHSL_1385_MONOMER_4844 or MetaCyc_GHSL_1385_MONOMER_4845 or MetaCyc_GHSL_1385_MONOMER_4846 or MetaCyc_GHSL_1385_MONOMER_4847 or MetaCyc_GHSL_1385_MONOMER_4848 or MetaCyc_GHSL_1385_MONOMER_4849 or MetaCyc_GHSL_1385_MONOMER_4850 or MetaCyc_GHSL_1385_MONOMER_4851 or MetaCyc_GHSL_1385_MONOMER_4852 or MetaCyc_GHSL_1385_MONOMER_4853 or MetaCyc_GHSL_1385_MONOMER_4854 or MetaCyc_GHSL_1385_MONOMER_4855 or MetaCyc_GHSL_1385_MONOMER_4856 or MetaCyc_GHSL_1385_MONOMER_4857 or MetaCyc_GHSL_1385_MONOMER_4858 or MetaCyc_GHSL_1385_MONOMER_4859 or MetaCyc_GHSL_1385_MONOMER_4860 or MetaCyc_GHSL_1385_MONOMER_4861 or MetaCyc_GHSL_1385_MONOMER_4862 or MetaCyc_GHSL_1385_MONOMER_4863 or MetaCyc_GHSL_1385_MONOMER_4864 or MetaCyc_GHSL_1385_MONOMER_4865 or MetaCyc_GHSL_1385_MONOMER_4866 or MetaCyc_GHSL_1385_MONOMER_4867 or MetaCyc_GHSL_1385_MONOMER_4868 or MetaCyc_GHSL_1385_MONOMER_4869 or MetaCyc_GHSL_1385_MONOMER_4870 or MetaCyc_GHSL_1385_MONOMER_4871 or MetaCyc_GHSL_1385_MONOMER_4872 or MetaCyc_GHSL_1385_MONOMER_4873 or MetaCyc_GHSL_1385_MONOMER_4874 or MetaCyc_GHSL_1385_MONOMER_4875 or MetaCyc_GHSL_1385_MONOMER_4876 or MetaCyc_GHSL_1385_MONOMER_4877 or MetaCyc_GHSL_1385_MONOMER_4878 or MetaCyc_GHSL_1385_MONOMER_4879 or MetaCyc_GHSL_1385_MONOMER_4880 or MetaCyc_GHSL_1385_MONOMER_4881 or MetaCyc_GHSL_1385_MONOMER_4882 or MetaCyc_GHSL_1385_MONOMER_4883 or MetaCyc_GHSL_1385_MONOMER_4884 or MetaCyc_GHSL_1385_MONOMER_4885 or MetaCyc_GHSL_1385_MONOMER_4886 or MetaCyc_GHSL_1385_MONOMER_4887 or MetaCyc_GHSL_1385_MONOMER_4888 or MetaCyc_GHSL_1385_MONOMER_4889 or MetaCyc_GHSL_1385_MONOMER_4890 or MetaCyc_GHSL_1385_MONOMER_4891 or MetaCyc_GHSL_1385_MONOMER_4892 or MetaCyc_GHSL_1385_MONOMER_4893 or MetaCyc_GHSL_1385_MONOMER_4894 or MetaCyc_GHSL_1385_MONOMER_4895 or MetaCyc_GHSL_1385_MONOMER_4896 or MetaCyc_GHSL_1385_MONOMER_4897 or MetaCyc_GHSL_1385_MONOMER_4898 or MetaCyc_GHSL_1385_MONOMER_4899 or MetaCyc_GHSL_1385_MONOMER_4900 or MetaCyc_GHSL_1385_MONOMER_4901 or MetaCyc_GHSL_1385_MONOMER_4902 or MetaCyc_GHSL_1385_MONOMER_4903 or MetaCyc_GHSL_1385_MONOMER_4904 or MetaCyc_GHSL_1385_MONOMER_4905 or MetaCyc_GHSL_1385_MONOMER_4906 or MetaCyc_GHSL_1385_MONOMER_4907 or MetaCyc_GHSL_1385_MONOMER_4908 or MetaCyc_GHSL_1385_MONOMER_4909 or MetaCyc_GHSL_1385_MONOMER_4910 or MetaCyc_GHSL_1385_MONOMER_4911 or MetaCyc_GHSL_1385_MONOMER_4912 or MetaCyc_GHSL_1385_MONOMER_4913 or MetaCyc_GHSL_1385_MONOMER_4914 or MetaCyc_GHSL_1385_MONOMER_4915 or MetaCyc_GHSL_1385_MONOMER_4916 or MetaCyc_GHSL_1385_MONOMER_4917 or MetaCyc_GHSL_1385_MONOMER_4918 or MetaCyc_GHSL_1385_MONOMER_4919 or MetaCyc_GHSL_1385_MONOMER_4920 or MetaCyc_GHSL_1385_MONOMER_4921 or MetaCyc_GHSL_1385_MONOMER_4922 or MetaCyc_GHSL_1385_MONOMER_4923 or MetaCyc_GHSL_1385_MONOMER_4924 or MetaCyc_GHSL_1385_MONOMER_4925 or MetaCyc_GHSL_1385_MONOMER_4926 or MetaCyc_GHSL_1385_MONOMER_4927 or MetaCyc_GHSL_1385_MONOMER_4928 or MetaCyc_GHSL_1385_MONOMER_4929 or MetaCyc_GHSL_1385_MONOMER_4930 or MetaCyc_GHSL_1385_MONOMER_4931 or MetaCyc_GHSL_1385_MONOMER_4932 or MetaCyc_GHSL_1385_MONOMER_4933 or MetaCyc_GHSL_1385_MONOMER_4934 or MetaCyc_GHSL_1385_MONOMER_4935 or MetaCyc_GHSL_1385_MONOMER_4936 or MetaCyc_GHSL_1385_MONOMER_4937 or MetaCyc_GHSL_1385_MONOMER_4938 or MetaCyc_GHSL_1385_MONOMER_4939 or MetaCyc_GHSL_1385_MONOMER_4940 or MetaCyc_GHSL_1385_MONOMER_4941 or MetaCyc_GHSL_1385_MONOMER_4942 or MetaCyc_GHSL_1385_MONOMER_4943 or MetaCyc_GHSL_1385_MONOMER_4944 or MetaCyc_GHSL_1385_MONOMER_4945 or MetaCyc_GHSL_1385_MONOMER_4946 or MetaCyc_GHSL_1385_MONOMER_4947 or MetaCyc_GHSL_1385_MONOMER_4948 or MetaCyc_GHSL_1385_MONOMER_4949 or MetaCyc_GHSL_1385_MONOMER_4950 or MetaCyc_GHSL_1385_MONOMER_4951 or MetaCyc_GHSL_1385_MONOMER_4952 or MetaCyc_GHSL_1385_MONOMER_4953 or MetaCyc_GHSL_1385_MONOMER_4954 or MetaCyc_GHSL_1385_MONOMER_4955 or MetaCyc_GHSL_1385_MONOMER_4956 or MetaCyc_GHSL_1385_MONOMER_4957 or MetaCyc_GHSL_1385_MONOMER_4958 or MetaCyc_GHSL_1385_MONOMER_4959 or MetaCyc_GHSL_1385_MONOMER_4960 or MetaCyc_GHSL_1385_MONOMER_4961 or MetaCyc_GHSL_1385_MONOMER_4962 or MetaCyc_GHSL_1385_MONOMER_4963 or MetaCyc_GHSL_1385_MONOMER_4964 or MetaCyc_GHSL_1385_MONOMER_4965 or MetaCyc_GHSL_1385_MONOMER_4966 or MetaCyc_GHSL_1385_MONOMER_4967 or MetaCyc_GHSL_1385_MONOMER_4968 or MetaCyc_GHSL_1385_MONOMER_4969 or MetaCyc_GHSL_1385_MONOMER_4970 or MetaCyc_GHSL_1385_MONOMER_4971 or MetaCyc_GHSL_1385_MONOMER_4972 or MetaCyc_GHSL_1385_MONOMER_4973 or MetaCyc_GHSL_1385_MONOMER_4974 or MetaCyc_GHSL_1385_MONOMER_4975 or MetaCyc_GHSL_1385_MONOMER_4976 or MetaCyc_GHSL_1385_MONOMER_4977 or MetaCyc_GHSL_1385_MONOMER_4978 or MetaCyc_GHSL_1385_MONOMER_4979 or MetaCyc_GHSL_1385_MONOMER_4980 or MetaCyc_GHSL_1385_MONOMER_4981 or MetaCyc_GHSL_1385_MONOMER_4982 or MetaCyc_GHSL_1385_MONOMER_4983 or MetaCyc_GHSL_1385_MONOMER_4984 or MetaCyc_GHSL_1385_MONOMER_4985 or MetaCyc_GHSL_1385_MONOMER_4986 or MetaCyc_GHSL_1385_MONOMER_4987 or MetaCyc_GHSL_1385_MONOMER_4988 or MetaCyc_GHSL_1385_MONOMER_4989 or MetaCyc_GHSL_1385_MONOMER_4990 or MetaCyc_GHSL_1385_MONOMER_4991 or MetaCyc_GHSL_1385_MONOMER_4992 or MetaCyc_GHSL_1385_MONOMER_4993 or MetaCyc_GHSL_1385_MONOMER_4994 or MetaCyc_GHSL_1385_MONOMER_4995 or MetaCyc_GHSL_1385_MONOMER_4996 or MetaCyc_GHSL_1385_MONOMER_4997 or MetaCyc_GHSL_1385_MONOMER_4998 or MetaCyc_GHSL_1385_MONOMER_4999 or MetaCyc_GHSL_1385_MONOMER_5000 or MetaCyc_GHSL_1385_MONOMER_5001 or MetaCyc_GHSL_1385_MONOMER_5002 or MetaCyc_GHSL_1385_MONOMER_5003 or MetaCyc_GHSL_1385_MONOMER_5004 or MetaCyc_GHSL_1385_MONOMER_5005 or MetaCyc_GHSL_1385_MONOMER_5006 or MetaCyc_GHSL_1385_MONOMER_5007 or MetaCyc_GHSL_1385_MONOMER_5008 or MetaCyc_GHSL_1385_MONOMER_5009 or MetaCyc_GHSL_1385_MONOMER_5010 or MetaCyc_GHSL_1385_MONOMER_5011 or MetaCyc_GHSL_1385_MONOMER_5012 or MetaCyc_GHSL_1385_MONOMER_5013 or MetaCyc_GHSL_1385_MONOMER_5014 or MetaCyc_GHSL_1385_MONOMER_5015 or MetaCyc_GHSL_1385_MONOMER_5016 or MetaCyc_GHSL_1385_MONOMER_5017 or MetaCyc_GHSL_1385_MONOMER_5018 or MetaCyc_GHSL_1385_MONOMER_5019 or MetaCyc_GHSL_1385_MONOMER_5020 or MetaCyc_GHSL_1385_MONOMER_5021 or MetaCyc_GHSL_1385_MONOMER_5022 or MetaCyc_GHSL_1385_MONOMER_5023 or MetaCyc_GHSL_1385_MONOMER_5024 or MetaCyc_GHSL_1385_MONOMER_5025 or MetaCyc_GHSL_1385_MONOMER_5026 or MetaCyc_GHSL_1385_MONOMER_5027 or MetaCyc_GHSL_1385_MONOMER_5028 or MetaCyc_GHSL_1385_MONOMER_5029 or MetaCyc_GHSL_1385_MONOMER_5030 or MetaCyc_GHSL_1385_MONOMER_5031 or MetaCyc_GHSL_1385_MONOMER_5032 or MetaCyc_GHSL_1385_MONOMER_5033 or MetaCyc_GHSL_1385_MONOMER_5034 or MetaCyc_GHSL_1385_MONOMER_5035 or MetaCyc_GHSL_1385_MONOMER_5036 or MetaCyc_GHSL_1385_MONOMER_5037 or MetaCyc_GHSL_1385_MONOMER_5038 or MetaCyc_GHSL_1385_MONOMER_5039 or MetaCyc_GHSL_1385_MONOMER_5040 or MetaCyc_GHSL_1385_MONOMER_5041 or MetaCyc_GHSL_1385_MONOMER_5042 or MetaCyc_GHSL_1385_MONOMER_5043 or MetaCyc_GHSL_1385_MONOMER_5044 or MetaCyc_GHSL_1385_MONOMER_5045 or MetaCyc_GHSL_1385_MONOMER_5046 or MetaCyc_GHSL_1385_MONOMER_5047 or MetaCyc_GHSL_1385_MONOMER_5048 or MetaCyc_GHSL_1385_MONOMER_5049 or MetaCyc_GHSL_1385_MONOMER_5050 or MetaCyc_GHSL_1385_MONOMER_5051 or MetaCyc_GHSL_1385_MONOMER_5052 or MetaCyc_GHSL_1385_MONOMER_5053 or MetaCyc_GHSL_1385_MONOMER_5054 or MetaCyc_GHSL_1385_MONOMER_5055 or MetaCyc_GHSL_1385_MONOMER_5056 or MetaCyc_GHSL_1385_MONOMER_5057 or MetaCyc_GHSL_1385_MONOMER_5058 or MetaCyc_GHSL_1385_MONOMER_5059 or MetaCyc_GHSL_1385_MONOMER_5060 or MetaCyc_GHSL_1385_MONOMER_5061 or MetaCyc_GHSL_1385_MONOMER_5062 or MetaCyc_GHSL_1385_MONOMER_5063 or MetaCyc_GHSL_1385_MONOMER_5064 or MetaCyc_GHSL_1385_MONOMER_5065 or MetaCyc_GHSL_1385_MONOMER_5066 or MetaCyc_GHSL_1385_MONOMER_5067 or MetaCyc_GHSL_1385_MONOMER_5068 or MetaCyc_GHSL_1385_MONOMER_5069 or MetaCyc_GHSL_1385_MONOMER_5070 or MetaCyc_GHSL_1385_MONOMER_5071 or MetaCyc_GHSL_1385_MONOMER_5072 or MetaCyc_GHSL_1385_MONOMER_5073 or MetaCyc_GHSL_1385_MONOMER_5074 or MetaCyc_GHSL_1385_MONOMER_5075 or MetaCyc_GHSL_1385_MONOMER_5076 or MetaCyc_GHSL_1385_MONOMER_5077 or MetaCyc_GHSL_1385_MONOMER_5078 or MetaCyc_GHSL_1385_MONOMER_5079 or MetaCyc_GHSL_1385_MONOMER_5080 or MetaCyc_GHSL_1385_MONOMER_5081 or MetaCyc_GHSL_1385_MONOMER_5082 or MetaCyc_GHSL_1385_MONOMER_5083 or MetaCyc_GHSL_1385_MONOMER_5084 or MetaCyc_GHSL_1385_MONOMER_5085 or MetaCyc_GHSL_1385_MONOMER_5086 or MetaCyc_GHSL_1385_MONOMER_5087 or MetaCyc_GHSL_1385_MONOMER_5088 or MetaCyc_GHSL_1385_MONOMER_5089 or MetaCyc_GHSL_1385_MONOMER_5090 or MetaCyc_GHSL_1385_MONOMER_5091 or MetaCyc_GHSL_1385_MONOMER_5092 or MetaCyc_GHSL_1385_MONOMER_5093 or MetaCyc_GHSL_1385_MONOMER_5094 or MetaCyc_GHSL_1385_MONOMER_5095 or MetaCyc_GHSL_1385_MONOMER_5096 or MetaCyc_GHSL_1385_MONOMER_5097 or MetaCyc_GHSL_1385_MONOMER_5098 or MetaCyc_GHSL_1385_MONOMER_5099 or MetaCyc_GHSL_1385_MONOMER_5100 or MetaCyc_GHSL_1385_MONOMER_5101 or MetaCyc_GHSL_1385_MONOMER_5102 or MetaCyc_GHSL_1385_MONOMER_5103 or MetaCyc_GHSL_1385_MONOMER_5104 or MetaCyc_GHSL_1385_MONOMER_5105 or MetaCyc_GHSL_1385_MONOMER_5106 or MetaCyc_GHSL_1385_MONOMER_5107 or MetaCyc_GHSL_1385_MONOMER_5108 or MetaCyc_GHSL_1385_MONOMER_5109 or MetaCyc_GHSL_1385_MONOMER_5110 or MetaCyc_GHSL_1385_MONOMER_5111 or MetaCyc_GHSL_1385_MONOMER_5112 or MetaCyc_GHSL_1385_MONOMER_5113 or MetaCyc_GHSL_1385_MONOMER_5114 or MetaCyc_GHSL_1385_MONOMER_5115 or MetaCyc_GHSL_1385_MONOMER_5116 or MetaCyc_GHSL_1385_MONOMER_5117 or MetaCyc_GHSL_1385_MONOMER_5118 or MetaCyc_GHSL_1385_MONOMER_5119 or MetaCyc_GHSL_1385_MONOMER_5120 or MetaCyc_GHSL_1385_MONOMER_5121 or MetaCyc_GHSL_1385_MONOMER_5122 or MetaCyc_GHSL_1385_MONOMER_5123 or MetaCyc_GHSL_1385_MONOMER_5124 or MetaCyc_GHSL_1385_MONOMER_5125 or MetaCyc_GHSL_1385_MONOMER_5126 or MetaCyc_GHSL_1385_MONOMER_5127 or MetaCyc_GHSL_1385_MONOMER_5128 or MetaCyc_GHSL_1385_MONOMER_5129 or MetaCyc_GHSL_1385_MONOMER_5130 or MetaCyc_GHSL_1385_MONOMER_5131 or MetaCyc_GHSL_1385_MONOMER_5132 or MetaCyc_GHSL_1385_MONOMER_5133 or MetaCyc_GHSL_1385_MONOMER_5134 or MetaCyc_GHSL_1385_MONOMER_5135 or MetaCyc_GHSL_1385_MONOMER_5136 or MetaCyc_GHSL_1385_MONOMER_5137 or MetaCyc_GHSL_1385_MONOMER_5138 or MetaCyc_GHSL_1385_MONOMER_5139 or MetaCyc_GHSL_1385_MONOMER_5140 or MetaCyc_GHSL_1385_MONOMER_5141 or MetaCyc_GHSL_1385_MONOMER_5142 or MetaCyc_GHSL_1385_MONOMER_5143 or MetaCyc_GHSL_1385_MONOMER_5144 or MetaCyc_GHSL_1385_MONOMER_5145 or MetaCyc_GHSL_1385_MONOMER_5146 or MetaCyc_GHSL_1385_MONOMER_5147 or MetaCyc_GHSL_1385_MONOMER_5148 or MetaCyc_GHSL_1385_MONOMER_5149 or MetaCyc_GHSL_1385_MONOMER_5150 or MetaCyc_GHSL_1385_MONOMER_5151 or MetaCyc_GHSL_1385_MONOMER_5152 or MetaCyc_GHSL_1385_MONOMER_5153 or MetaCyc_GHSL_1385_MONOMER_5154 or MetaCyc_GHSL_1385_MONOMER_5155 or MetaCyc_GHSL_1385_MONOMER_5156 or MetaCyc_GHSL_1385_MONOMER_5157 or MetaCyc_GHSL_1385_MONOMER_5158 or MetaCyc_GHSL_1385_MONOMER_5159 or MetaCyc_GHSL_1385_MONOMER_5160 or MetaCyc_GHSL_1385_MONOMER_5161 or MetaCyc_GHSL_1385_MONOMER_5162 or MetaCyc_GHSL_1385_MONOMER_5163 or MetaCyc_GHSL_1385_MONOMER_5164 or MetaCyc_GHSL_1385_MONOMER_5165 or MetaCyc_GHSL_1385_MONOMER_5166 or MetaCyc_GHSL_1385_MONOMER_5167 or MetaCyc_GHSL_1385_MONOMER_5168 or MetaCyc_GHSL_1385_MONOMER_5169 or MetaCyc_GHSL_1385_MONOMER_5170 or MetaCyc_GHSL_1385_MONOMER_5171 or MetaCyc_GHSL_1385_MONOMER_5172 or MetaCyc_GHSL_1385_MONOMER_5173 or MetaCyc_GHSL_1385_MONOMER_5174 or MetaCyc_GHSL_1385_MONOMER_5175 or MetaCyc_GHSL_1385_MONOMER_5176 or MetaCyc_GHSL_1385_MONOMER_5177 or MetaCyc_GHSL_1385_MONOMER_5178 or MetaCyc_GHSL_1385_MONOMER_5179 or MetaCyc_GHSL_1385_MONOMER_5180 or MetaCyc_GHSL_1385_MONOMER_5181 or MetaCyc_GHSL_1385_MONOMER_5182 or MetaCyc_GHSL_1385_MONOMER_5183 or MetaCyc_GHSL_1385_MONOMER_5184 or MetaCyc_GHSL_1385_MONOMER_5185 or MetaCyc_GHSL_1385_MONOMER_5186 or MetaCyc_GHSL_1385_MONOMER_5187 or MetaCyc_GHSL_1385_MONOMER_5188 or MetaCyc_GHSL_1385_MONOMER_5189 or MetaCyc_GHSL_1385_MONOMER_5190 or MetaCyc_GHSL_1385_MONOMER_5191 or MetaCyc_GHSL_1385_MONOMER_5192 or MetaCyc_GHSL_1385_MONOMER_5193 or MetaCyc_GHSL_1385_MONOMER_5194 or MetaCyc_GHSL_1385_MONOMER_5195 or MetaCyc_GHSL_1385_MONOMER_5196 or MetaCyc_GHSL_1385_MONOMER_5197 or MetaCyc_GHSL_1385_MONOMER_5198 or MetaCyc_GHSL_1385_MONOMER_5199 or MetaCyc_GHSL_1385_MONOMER_5200 or MetaCyc_GHSL_1385_MONOMER_5201 or MetaCyc_GHSL_1385_MONOMER_5202 or MetaCyc_GHSL_1385_MONOMER_5203 or MetaCyc_GHSL_1385_MONOMER_5204 or MetaCyc_GHSL_1385_MONOMER_5205 or MetaCyc_GHSL_1385_MONOMER_5206 or MetaCyc_GHSL_1385_MONOMER_5207 or MetaCyc_GHSL_1385_MONOMER_5208 or MetaCyc_GHSL_1385_MONOMER_5209 or MetaCyc_GHSL_1385_MONOMER_5210 or MetaCyc_GHSL_1385_MONOMER_5211 or MetaCyc_GHSL_1385_MONOMER_5212 or MetaCyc_GHSL_1385_MONOMER_5213 or MetaCyc_GHSL_1385_MONOMER_5214 or MetaCyc_GHSL_1385_MONOMER_5215 or MetaCyc_GHSL_1385_MONOMER_5216 or MetaCyc_GHSL_1385_MONOMER_5217 or MetaCyc_GHSL_1385_MONOMER_5218 or MetaCyc_GHSL_1385_MONOMER_5219 or MetaCyc_GHSL_1385_MONOMER_5220 or MetaCyc_GHSL_1385_MONOMER_5221 or MetaCyc_GHSL_1385_MONOMER_5222 or MetaCyc_GHSL_1385_MONOMER_5223 or MetaCyc_GHSL_1385_MONOMER_5224 or MetaCyc_GHSL_1385_MONOMER_5225 or MetaCyc_GHSL_1385_MONOMER_5226 or MetaCyc_GHSL_1385_MONOMER_5227 or MetaCyc_GHSL_1385_MONOMER_5228 or MetaCyc_GHSL_1385_MONOMER_5229 or MetaCyc_GHSL_1385_MONOMER_5230 or MetaCyc_GHSL_1385_MONOMER_5231 or MetaCyc_GHSL_1385_MONOMER_5232 or MetaCyc_GHSL_1385_MONOMER_5233 or MetaCyc_GHSL_1385_MONOMER_5234 or MetaCyc_GHSL_1385_MONOMER_5235 or MetaCyc_GHSL_1385_MONOMER_5236 or MetaCyc_GHSL_1385_MONOMER_5237 or MetaCyc_GHSL_1385_MONOMER_5238 or MetaCyc_GHSL_1385_MONOMER_5239 or MetaCyc_GHSL_1385_MONOMER_5240 or MetaCyc_GHSL_1385_MONOMER_5241 or MetaCyc_GHSL_1385_MONOMER_5242 or MetaCyc_GHSL_1385_MONOMER_5243 or MetaCyc_GHSL_1385_MONOMER_5244 or MetaCyc_GHSL_1385_MONOMER_5245 or MetaCyc_GHSL_1385_MONOMER_5246 or MetaCyc_GHSL_1385_MONOMER_5247 or MetaCyc_GHSL_1385_MONOMER_5248 or MetaCyc_GHSL_1385_MONOMER_5249 or MetaCyc_GHSL_1385_MONOMER_5250 or MetaCyc_GHSL_1385_MONOMER_5251 or MetaCyc_GHSL_1385_MONOMER_5252 or MetaCyc_GHSL_1385_MONOMER_5253 or MetaCyc_GHSL_1385_MONOMER_5254 or MetaCyc_GHSL_1385_MONOMER_5255 or MetaCyc_GHSL_1385_MONOMER_5256 or MetaCyc_GHSL_1385_MONOMER_5257 or MetaCyc_GHSL_1385_MONOMER_5258 or MetaCyc_GHSL_1385_MONOMER_5259 or MetaCyc_GHSL_1385_MONOMER_5260 or MetaCyc_GHSL_1385_MONOMER_5261 or MetaCyc_GHSL_1385_MONOMER_5262 or MetaCyc_GHSL_1385_MONOMER_5263 or MetaCyc_GHSL_1385_MONOMER_5264 or MetaCyc_GHSL_1385_MONOMER_5265 or MetaCyc_GHSL_1385_MONOMER_5266 or MetaCyc_GHSL_1385_MONOMER_5267 or MetaCyc_GHSL_1385_MONOMER_5268 or MetaCyc_GHSL_1385_MONOMER_5269 or MetaCyc_GHSL_1385_MONOMER_5270 or MetaCyc_GHSL_1385_MONOMER_5271 or MetaCyc_GHSL_1385_MONOMER_5272 or MetaCyc_GHSL_1385_MONOMER_5273 or MetaCyc_GHSL_1385_MONOMER_5274 or MetaCyc_GHSL_1385_MONOMER_5275 or MetaCyc_GHSL_1385_MONOMER_5276 or MetaCyc_GHSL_1385_MONOMER_5277 or MetaCyc_GHSL_1385_MONOMER_5278 or MetaCyc_GHSL_1385_MONOMER_5279 or MetaCyc_GHSL_1385_MONOMER_5280 or MetaCyc_GHSL_1385_MONOMER_5281 or MetaCyc_GHSL_1385_MONOMER_5282 or MetaCyc_GHSL_1385_MONOMER_5283 or MetaCyc_GHSL_1385_MONOMER_5284 or MetaCyc_GHSL_1385_MONOMER_5285 or MetaCyc_GHSL_1385_MONOMER_5286 or MetaCyc_GHSL_1385_MONOMER_5287 or MetaCyc_GHSL_1385_MONOMER_5288 or MetaCyc_GHSL_1385_MONOMER_5289 or MetaCyc_GHSL_1385_MONOMER_5290 or MetaCyc_GHSL_1385_MONOMER_5291 or MetaCyc_GHSL_1385_MONOMER_5292 or MetaCyc_GHSL_1385_MONOMER_5293 or MetaCyc_GHSL_1385_MONOMER_5294 or MetaCyc_GHSL_1385_MONOMER_5295 or MetaCyc_GHSL_1385_MONOMER_5296 or MetaCyc_GHSL_1385_MONOMER_5297 or MetaCyc_GHSL_1385_MONOMER_5298 or MetaCyc_GHSL_1385_MONOMER_5299 or MetaCyc_GHSL_1385_MONOMER_5300 or MetaCyc_GHSL_1385_MONOMER_5301 or MetaCyc_GHSL_1385_MONOMER_5302 or MetaCyc_GHSL_1385_MONOMER_5303 or MetaCyc_GHSL_1385_MONOMER_5304 or MetaCyc_GHSL_1385_MONOMER_5305 or MetaCyc_GHSL_1385_MONOMER_5306 or MetaCyc_GHSL_1385_MONOMER_5307 or MetaCyc_GHSL_1385_MONOMER_5308 or MetaCyc_GHSL_1385_MONOMER_5309 or MetaCyc_GHSL_1385_MONOMER_5310 or MetaCyc_GHSL_1385_MONOMER_5311 or MetaCyc_GHSL_1385_MONOMER_5312 or MetaCyc_GHSL_1385_MONOMER_5313 or MetaCyc_GHSL_1385_MONOMER_5314 or MetaCyc_GHSL_1385_MONOMER_5315 or MetaCyc_GHSL_1385_MONOMER_5316 or MetaCyc_GHSL_1385_MONOMER_5317 or MetaCyc_GHSL_1385_MONOMER_5318 or MetaCyc_GHSL_1385_MONOMER_5319 or MetaCyc_GHSL_1385_MONOMER_5320 or MetaCyc_GHSL_1385_MONOMER_5321 or MetaCyc_GHSL_1385_MONOMER_5322 or MetaCyc_GHSL_1385_MONOMER_5323 or MetaCyc_GHSL_1385_MONOMER_5324 or MetaCyc_GHSL_1385_MONOMER_5325 or MetaCyc_GHSL_1385_MONOMER_5326 or MetaCyc_GHSL_1385_MONOMER_5327 or MetaCyc_GHSL_1385_MONOMER_5328 or MetaCyc_GHSL_1385_MONOMER_5329 or MetaCyc_GHSL_1385_MONOMER_5330 or MetaCyc_GHSL_1385_MONOMER_5331 or MetaCyc_GHSL_1385_MONOMER_5332 or MetaCyc_GHSL_1385_MONOMER_5333 or MetaCyc_GHSL_1385_MONOMER_5334 or MetaCyc_GHSL_1385_MONOMER_5335 or MetaCyc_GHSL_1385_MONOMER_5336 or MetaCyc_GHSL_1385_MONOMER_5337 or MetaCyc_GHSL_1385_MONOMER_5338 or MetaCyc_GHSL_1385_MONOMER_5339 or MetaCyc_GHSL_1385_MONOMER_5340 or MetaCyc_GHSL_1385_MONOMER_5341 or MetaCyc_GHSL_1385_MONOMER_5342 or MetaCyc_GHSL_1385_MONOMER_5343 or MetaCyc_GHSL_1385_MONOMER_5344 or MetaCyc_GHSL_1385_MONOMER_5345 or MetaCyc_GHSL_1385_MONOMER_5346 or MetaCyc_GHSL_1385_MONOMER_5347 or MetaCyc_GHSL_1385_MONOMER_5348 or MetaCyc_GHSL_1385_MONOMER_5349 or MetaCyc_GHSL_1385_MONOMER_5350 or MetaCyc_GHSL_1385_MONOMER_5351 or MetaCyc_GHSL_1385_MONOMER_5352 or MetaCyc_GHSL_1385_MONOMER_5353 or MetaCyc_GHSL_1385_MONOMER_5354 or MetaCyc_GHSL_1385_MONOMER_5355 or MetaCyc_GHSL_1385_MONOMER_5356 or MetaCyc_GHSL_1385_MONOMER_5357 or MetaCyc_GHSL_1385_MONOMER_5358 or MetaCyc_GHSL_1385_MONOMER_5359 or MetaCyc_GHSL_1385_MONOMER_5360 or MetaCyc_GHSL_1385_MONOMER_5361 or MetaCyc_GHSL_1385_MONOMER_5362 or MetaCyc_GHSL_1385_MONOMER_5363 or MetaCyc_GHSL_1385_MONOMER_5364 or MetaCyc_GHSL_1385_MONOMER_5365 or MetaCyc_GHSL_1385_MONOMER_5366 or MetaCyc_GHSL_1385_MONOMER_5367 or MetaCyc_GHSL_1385_MONOMER_5368 or MetaCyc_GHSL_1385_MONOMER_5369 or MetaCyc_GHSL_1385_MONOMER_5370 or MetaCyc_GHSL_1385_MONOMER_5371 or MetaCyc_GHSL_1385_MONOMER_5372 or MetaCyc_GHSL_1385_MONOMER_5373 or MetaCyc_GHSL_1385_MONOMER_5374 or MetaCyc_GHSL_1385_MONOMER_5375 or MetaCyc_GHSL_1385_MONOMER_5376 or MetaCyc_GHSL_1385_MONOMER_5377 or MetaCyc_GHSL_1385_MONOMER_5378 or MetaCyc_GHSL_1385_MONOMER_5379 or MetaCyc_GHSL_1385_MONOMER_5380 or MetaCyc_GHSL_1385_MONOMER_5381 or MetaCyc_GHSL_1385_MONOMER_5382 or MetaCyc_GHSL_1385_MONOMER_5383 or MetaCyc_GHSL_1385_MONOMER_5384 or MetaCyc_GHSL_1385_MONOMER_5385 or MetaCyc_GHSL_1385_MONOMER_5386 or MetaCyc_GHSL_1385_MONOMER_5387 or MetaCyc_GHSL_1385_MONOMER_5388 or MetaCyc_GHSL_1385_MONOMER_5389 or MetaCyc_GHSL_1385_MONOMER_5390 or MetaCyc_GHSL_1385_MONOMER_5391 or MetaCyc_GHSL_1385_MONOMER_5392 or MetaCyc_GHSL_1385_MONOMER_5393 or MetaCyc_GHSL_1385_MONOMER_5394 or MetaCyc_GHSL_1385_MONOMER_5395 or MetaCyc_GHSL_1385_MONOMER_5396 or MetaCyc_GHSL_1385_MONOMER_5397 or MetaCyc_GHSL_1385_MONOMER_5398 or MetaCyc_GHSL_1385_MONOMER_5399 or MetaCyc_GHSL_1385_MONOMER_5400 or MetaCyc_GHSL_1385_MONOMER_5401 or MetaCyc_GHSL_1385_MONOMER_5402